One subsystem of Generated by homology with MetaCyc database (JunGeng/Microbiota-D3), a genome-scale metabolic model of Blautia obeum ATCC 29174: 6 reactions and 9 genes.

1. 5,10-methylenetetrahydrofolate reductase;methylene tetrahydrofolate reductase, EC 1.5.1.20
   (-)CH2H4folate + NADH + H+ → 5-METHYL-THF-GLU-N + NAD+  (system)
   Genes: NQ503_RS05040 or NQ503_RS14660

2. cob(I)alamin-dependent methionine synthase, EC 2.1.1.13
   5-METHYL-THF-GLU-N + L-homocysteine → L-methionine + H4PteGlun  (system)
   Genes: NQ503_RS10780

3. formate--tetrahydrofolate ligase;formate:tetrahydrofolate ligase;formyltetrahydrofolate synthetase;formate:tetrahydropteroylpolyglutamate ligase;formate-tetrahydrofolate ligase, EC 6.3.4.3
   ATP + formate + H4PteGlun ⇌ ADP + FORMYL-THF-GLU-N + phosphate  (system)
   Genes: WP_005423506.1 or NQ503_RS02940 or WP_005425364.1

4. methenyl tetrahydrofolate cyclohydrolase;methenyltetrahydrofolate cyclohydrolase;5,10-methenyltetrahydrofolate 5-hydrolase (decyclizing);5,10-methenyl-tetrahydropteroyl-[gamma-Glu] 5-hydrolase (decyclizing), EC 3.5.4.9
   5-10-METHENYL-THF-GLU-N + H2O ⇌ FORMYL-THF-GLU-N + H+  (system)
   Genes: NQ503_RS07635 or NQ503_RS07630

5. dTMP synthase;thymidylate synthase;5,10-methylenetetrahydrofolate:dUMP C-methyltransferase, EC 2.1.1.45
   dUMP + (-)CH2H4folate → DIHYDROFOLATE-GLU-N + dTMP  (system)
   Genes: thyA

6. NADP-dependent methylene tetrahydrofolate dehydrogenase;NADP+-dependent methylenetetrahydrofolate dehydrogenase;NADP-dependent methylenetetrahydrofolate dehydrogenase;5,10-methylenetetrahydrofolate:NADP+ oxidoreductase, EC 1.5.1.5
   (-)CH2H4folate + NADP+ ⇌ 5-10-METHENYL-THF-GLU-N + NADPH  (system)
   Genes: NQ503_RS07635

Genes: NQ503_RS10780, WP_005423506.1, NQ503_RS02940, WP_005425364.1, NQ503_RS05040, NQ503_RS14660, thyA, NQ503_RS07635, NQ503_RS07630

Subsystem: folate transformations II